One subsystem of 1945966.0 (lanl/friendlyNets), a genome-scale metabolic model of Akkermansia sp. UBA7090: 31 reactions and 22 genes.
The model file names no subsystems; reactions are grouped by the subsystem or pathway that their identifiers have in BiGG, VMH, KEGG or MetaCyc, so a group may be only a fragment of its pathway.

1. ATP:CMP phosphotransferase, EC 2.7.4.14, 2.7.4.25
   ATP + CMP + H+ ⇌ ADP + CDP  (cytosol)
   Genes: WP_067571909.1 or WP_215436351.1

2. ATP:CDP phosphotransferase, EC 2.7.4.6
   ATP + CDP ⇌ ADP + CTP  (cytosol)
   Genes: WP_067571588.1

3. 2'-Deoxyuridine 5'-triphosphate:oxydized-thioredoxin 2'-oxidoreductase, EC 1.17.4.2
   trdrd + CTP → trdox + H2O + dCTP  (cytosol)
   Genes: WP_215435477.1

4. ATP:dCDP phosphotransferase, EC 2.7.4.6
   dCDP + ATP ⇌ dCTP + ADP  (cytosol)
   Genes: WP_067571588.1

5. NADPH:oxidized-thioredoxin oxidoreductase, EC 1.6.4.5, 1.8.1.9
   NADPH + H+ + trdox ⇌ NADP + trdrd  (cytosol)
   Genes: WP_215437508.1

6. 2'-Deoxyuridine 5'-triphosphate:oxydized-thioredoxin 2'-oxidoreductase, EC 1.17.4.2
   UTP + trdrd → H2O + dUTP + trdox  (cytosol)
   Genes: WP_215435477.1

7. ATP:dUDP phosphotransferase, EC 2.7.4.6
   dUDP + ATP ⇌ dUTP + ADP  (cytosol)
   Genes: WP_067571588.1

8. CTP diphosphohydrolase (diphosphate-forming), EC 3.6.1.-, 3.6.1.65, 3.6.1.8
   H2O + CTP → PPi + CMP + 2 H+  (cytosol)
   Genes: WP_215435674.1

9. ATP:2'-deoxy-5-hydroxymethylcytidine-5'-diphosphate phosphotransferase, EC 2.7.4.6
   2'-Deoxy-5-hydroxymethylcytidine-5'-diphosphate + ATP → 2'-Deoxy-5-hydroxymethylcytidine-5'-triphosphate + ADP  (cytosol)
   Genes: WP_067571588.1

10. ATP:dCMP phosphotransferase, EC 2.7.4.14, 2.7.4.25
   dCMP + ATP + H+ ⇌ ADP + dCDP  (cytosol)
   Genes: WP_067571909.1 or WP_215436351.1

11. 2'-Deoxycytidine 5'-monophosphate phosphohydrolase, EC 3.1.3.-, 3.1.3.5
   H2O + dCMP → Deoxycytidine + Phosphate  (cytosol)
   Genes: WP_215435648.1 or WP_067572241.1

12. dCMP aminohydrolase, EC 3.5.4.12
   H2O + H+ + dCMP → dUMP + NH3  (cytosol)
   Genes: WP_215435716.1

13. ATP:dUMP phosphotransferase, EC 2.7.4.4, 2.7.4.9
   ATP + H+ + dUMP ⇌ ADP + dUDP  (cytosol)
   Genes: WP_215433839.1

14. 2'-Deoxyuridine 5'-monophosphate phosphohydrolase, EC 3.1.3.5
   H2O + dUMP → Deoxyuridine + Phosphate  (cytosol)
   Genes: WP_215435648.1 or WP_067572241.1

15. 5,10-Methylenetetrahydrofolate:dUMP C-methyltransferase, EC 2.1.1.45
   5-10-Methylenetetrahydrofolate + dUMP → dTMP + Dihydrofolate  (cytosol)
   Genes: WP_215434737.1

16. Thymidylate 5'-phosphohydrolase, EC 3.1.3.35, 3.1.3.5
   dTMP + H2O → Thymidine + Phosphate  (cytosol)
   Genes: WP_215435648.1 or WP_067572241.1

17. ATP:dTMP phosphotransferase, EC 2.7.4.12, 2.7.4.13, 2.7.4.9
   ATP + H+ + dTMP ⇌ ADP + dTDP  (cytosol)
   Genes: WP_215433839.1

18. ATP:dTDP phosphotransferase, EC 2.7.4.6
   ATP + dTDP ⇌ ADP + TTP  (cytosol)
   Genes: WP_067571588.1

19. Orotidine-5'-phosphate:diphosphate phospho-alpha-D-ribosyl-transferase, EC 2.4.2.10
   PRPP + Orotate → PPi + H+ + Orotidylic acid  (cytosol)
   Genes: WP_215435136.1

20. orotidine-5'-phosphate carboxy-lyase (UMP-forming), EC 4.1.1.23
   Orotidylic acid + H+ → UMP + CO2  (cytosol)
   Genes: WP_215437471.1

21. Uridine 5'-monophosphate phosphohydrolase, EC 3.1.3.5
   H2O + UMP → Uridine + Phosphate  (cytosol)
   Genes: WP_215435648.1 or WP_067572241.1

22. ATP:UMP phosphotransferase, EC 2.7.4.14, 2.7.4.22, 2.7.4.4
   ATP + H+ + UMP ⇌ ADP + UDP  (cytosol)
   Genes: WP_067571080.1

23. (S)-Dihydroorotate amidohydrolase, EC 3.5.2.3
   H2O + S-Dihydroorotate ⇌ N-Carbamoyl-L-aspartate + H+  (cytosol)
   Genes: WP_215435999.1 or WP_215436485.1

24. Cytidine-5'-monophosphate phosphohydrolase, EC 3.1.3.5, 3.1.3.91
   H2O + CMP → Cytidine + Phosphate  (cytosol)
   Genes: WP_215435648.1 or WP_067572241.1

25. UMP:diphosphate phospho-alpha-D-ribosyltransferase, EC 2.4.2.9
   Uracil + PRPP → PPi + H+ + UMP  (cytosol)
   Genes: WP_215436003.1

26. hydrogen-carbonate:L-glutamine amido-ligase (ADP-forming, carbamate-phosphorylating), EC 6.3.5.5
   H2O + 2 ATP + L-Glutamine + H2CO3 → 2 ADP + Phosphate + L-Glutamate + 2 H+ + Carbamoylphosphate  (cytosol)
   Genes: (WP_215434110.1 or WP_215434620.1) and WP_215434111.1

27. Carbamoyl-phosphate:L-aspartate carbamoyltransferase, EC 2.1.3.2
   L-Aspartate + Carbamoylphosphate → Phosphate + H+ + N-Carbamoyl-L-aspartate  (cytosol)
   Genes: WP_215436001.1

28. ATP:UDP phosphotransferase, EC 2.7.4.6
   ATP + UDP ⇌ ADP + UTP  (cytosol)
   Genes: WP_067571588.1

29. Uridine triphosphate pyrophosphohydrolase, EC 3.6.1.19, 3.6.1.8
   H2O + UTP → PPi + 2 H+ + UMP  (cytosol)
   Genes: WP_215435674.1

30. UTP:L-glutamine amido-ligase (ADP-forming), EC 6.3.4.2
   H2O + ATP + L-Glutamine + UTP → ADP + Phosphate + L-Glutamate + CTP + 2 H+  (cytosol)
   Genes: WP_067573790.1

31. UTP:ammonia ligase(ADP-forming), EC 6.3.4.2
   ATP + NH3 + UTP → ADP + Phosphate + CTP + 2 H+  (cytosol)
   Genes: WP_067573790.1

Subsystem: Pyrimidine metabolism